AGORA2 Acidaminococcus sp D21: Aminosugar metabolism
Organism: Acidaminococcus sp D21
11 reactions and 13 genes.

1. N-Acetylglucosamine-6-Phosphate Deacetylase (AGDC), EC 3.5.1.25
   N-acetyl-D-glucosamine 6-phosphate(2-) + H2O -> Acetate + D-Glucosamine 6-phosphate  (cytosol)
   Genes: 563191.3.peg.918

2. Glutamine-Fructose-6-Phosphate Transaminase (GF6PTA), EC 2.6.1.16
   D-Fructose 6-phosphate + L-glutamine -> D-Glucosamine 6-phosphate + L-glutamate  (cytosol)
   Genes: 563191.3.1417.peg

3. UDP-N-Acetylglucosamine Diphosphorylase (UAGDP), EC 2.7.7.23
   N-Acetyl-D-glucosamine 1-phosphate + H+ + UTP -> Diphosphate + UDP-N-acetyl-alpha-D-glucosamine(2-)  (cytosol)
   Genes: 563191.3.1070_5_4.peg

4. UDP-N-acetylglucosamine 2-epimerase (UAG2E), EC 5.1.3.14
   UDP-N-acetyl-alpha-D-glucosamine(2-) <-> UDP-N-acetyl-D-mannosamine  (cytosol)
   Genes: 563191.3.peg.1451

5. beta-1,4-N-acetylmannosaminyltransferase (UACMAMAT), EC 2.4.1.187
   UDP-N-acetyl-D-mannosamine + Undecaprenyl diphospho N-acetyl-glucosamine <-> N-Acetyl-beta-D-mannosaminyl-1,4-N-acetyl-D- glucosaminyldiphosphoundecaprenol + H+ + UDP  (cytosol)
   Genes: 563191.3.peg.240

6. UDP-N-acetyl-D-glucosamine 2-epimerase (Hydrolysis) (UAG2EMA), EC 3.2.1.183, 5.1.3.14, 5.1.3.7
   H2O + UDP-N-acetyl-alpha-D-glucosamine(2-) <-> N-acetyl-D-mannosamine + H+ + UDP  (cytosol)
   Genes: 563191.3.peg.1451

7. N-Acetyl-D-Mannosamine Kinase (AMANK), EC 2.7.1.60
   N-acetyl-D-mannosamine + ATP -> N-acetyl-D-mannosamine 6-phosphate(2-) + ADP + H+  (cytosol)
   Genes: 563191.3.peg.1146

8. UDP-N-Acetylglucosamine 4-Epimerase (UAG4E), EC 5.1.3.7
   UDP-N-acetyl-alpha-D-glucosamine(2-) <-> UDP-N-acetyl-D-galactosamine(2-)  (cytosol)
   Genes: (563191.3.peg.1926 and 563191.3.peg.1967) or 563191.3.peg.548

9. UDP-N-acetylglucosamine acyltransferase (UAGAAT), EC 2.3.1.129
   (R)-3-Hydroxytetradecanoyl-[acyl-carrier protein] + UDP-N-acetyl-alpha-D-glucosamine(2-) <-> acyl carrier protein + UDP-3-O-(3-hydroxytetradecanoyl)-N-acetylglucosamine  (cytosol)
   Genes: 563191.3.peg.2027

10. UDP-N-acetylglucosamine 1-carboxyvinyltransferase (EC 2.5.1.7) (UAGCVT_r)
   Phosphoenolpyruvate + UDP-N-acetyl-alpha-D-glucosamine(2-) <-> phosphate + UDP-N-acetyl-3-O-(1-carboxyvinyl)-D-glucosamine  (cytosol)
   Genes: 563191.3.peg.1439 or 563191.3.peg.2058

11. UDPgalactopyranose mutase (UDPGALM), EC 5.4.99.9
   UDP-D-galactose(2-) -> UDP-D-galacto-1,4-furanose  (cytosol)
   Genes: 563191.3.peg.1506